One subsystem of 1658109.0 (lanl/friendlyNets), a genome-scale metabolic model of Candidatus Stoquefichus sp. SB1: 18 reactions and 24 genes.
The model file names no subsystems; reactions are grouped by the subsystem or pathway that their identifiers have in BiGG, VMH, KEGG or MetaCyc, so a group may be only a fragment of its pathway.

1. ATP:L-aspartate 4-phosphotransferase, EC 2.7.2.4
   ATP + L-Aspartate ⇌ 4-Phospho-L-aspartate + ADP  (cytosol)
   Genes: WP_050636948.1 or WP_050637923.1 or WP_050636655.1

2. L-Aspartate-4-semialdehyde:NADP+ oxidoreductase (phosphorylating), EC 1.2.1.11
   NADPH + H+ + 4-Phospho-L-aspartate → NADP + Phosphate + L-Aspartate4-semialdehyde  (cytosol)
   Genes: WP_050637922.1

3. L-Homoserine:NAD+ oxidoreductase, EC 1.1.1.3
   L-Homoserine + NAD ⇌ NADH + H+ + L-Aspartate4-semialdehyde  (cytosol)
   Genes: WP_050637924.1

4. L-Homoserine:NADP+ oxidoreductase, EC 1.1.1.3
   NADP + L-Homoserine ⇌ NADPH + H+ + L-Aspartate4-semialdehyde  (cytosol)
   Genes: WP_050637924.1

5. ATP:(R)-glycerate 3-phosphotransferase, EC 2.7.1.31
   Glycerate + ATP → 3-Phosphoglycerate + ADP + H+  (cytosol)
   Genes: WP_050637372.1 or WP_050637447.1

6. 3-Phospho-D-glycerate:NAD+ 2-oxidoreductase, EC 1.1.1.95
   NAD + 3-Phosphoglycerate ⇌ 3-Phosphonooxypyruvate + NADH + H+  (cytosol)
   Genes: WP_050637016.1 or WP_050636659.1 or WP_050636793.1

7. 3-Phosphoserine:2-oxoglutarate aminotransferase, EC 2.6.1.52
   2-Oxoglutarate + phosphoserine ⇌ L-Glutamate + 3-Phosphonooxypyruvate  (cytosol)
   Genes: WP_050636794.1

8. ATP:L-homoserine O-phosphotransferase, EC 2.7.1.39
   ATP + L-Homoserine → O-Phospho-L-homoserine + ADP + H+  (cytosol)
   Genes: WP_050637756.1

9. O-phospho-L-homoserine phosphate-lyase (adding water;L-threonine-forming), EC 4.2.3.1, 4.2.99.2
   H2O + O-Phospho-L-homoserine → Phosphate + L-Threonine  (cytosol)
   Genes: WP_082189998.1

10. L-threonine ammonia-lyase (2-oxobutanoate-forming), EC 4.3.1.19
   L-Threonine → 2-Oxobutyrate + NH3  (cytosol)
   Genes: WP_050637275.1

11. L-threonine acetaldehyde-lyase (glycine-forming), EC 4.1.2.5
   L-Threonine ⇌ Glycine + Acetaldehyde  (cytosol)
   Genes: WP_050638503.1

12. 5,10-Methylenetetrahydrofolate:glycine hydroxymethyltransferase, EC 2.1.2.1
   H2O + Glycine + 5-10-Methylenetetrahydrofolate ⇌ Tetrahydrofolate + L-Serine  (cytosol)
   Genes: WP_050636919.1

13. L-serine ammonia-lyase, EC 4.2.1.13, 4.3.1.17, 4.3.1.19
   L-Serine → NH3 + Pyruvate  (cytosol)
   Genes: WP_050637275.1 or (WP_050635389.1 and WP_050635389.1)

14. L-serine hydro-lyase [adding 1-C-(indol-3-yl)glycerol 3-phosphate; L-tryptophan and glyceraldehyde-3-phosphate-forming], EC 4.2.1.20
   L-Serine + Indoleglycerol phosphate → H2O + L-Tryptophan + Glyceraldehyde3-phosphate  (cytosol)
   Genes: WP_050637851.1 and WP_050637850.1

15. L-serine hydro-lyase (adding homocysteine; L-cystathionine-forming), EC 4.2.1.22
   L-Serine + Homocysteine → H2O + (2R)-2-azaniumyl-4-{[(2R)-2-azaniumyl-2-carboxylatoethyl]sulfanyl}butanoate  (cytosol)

16. L-Allothreonine acetaldehyde-lyase, EC 4.1.2.48, 4.1.2.49, 4.1.2.5
   L-Allothreonine ⇌ Glycine + Acetaldehyde  (cytosol)
   Genes: WP_050638503.1

17. O-phospho-L-serine phosphohydrolase, EC 3.1.3.3
   phosphoserine + H2O → Phosphate + L-Serine  (cytosol)
   Genes: WP_050638525.1

18. choline dehydrogenase, EC 1.1.1.1
   NAD + Choline ⇌ Betaine aldehyde + NADH + H+  (cytosol)
   Genes: WP_050637349.1 or WP_050635300.1 or WP_050636901.1 or WP_050637483.1

Subsystem: Glycine, serine and threonine metabolism